iCN718 strain model 470.1869: Starch and sucrose metabolism
Organism: Acinetobacter baumannii strain 470.1869
3 reactions and 2 genes.

1. Trehalose-6-phosphate hydrolase, EC 3.2.1.122, 3.2.1.93
   H2O + Alpha,alpha'-Trehalose 6-phosphate -> D-Glucose 6-phosphate + D-Glucose  (cytosol)

2. Alpha,alpha-trehalose-phosphate synthase (UDP-forming), EC 2.4.1.15
   D-Glucose 6-phosphate + UDPglucose <-> H+ + Alpha,alpha'-Trehalose 6-phosphate + UDP C9H11N2O12P2  (cytosol)
   Genes: ABAYE3007

3. Trehalose-phosphatase, EC 3.1.3.12
   H2O + Alpha,alpha'-Trehalose 6-phosphate -> Phosphate + Trehalose  (cytosol)
   Genes: ABAYE3006